Path2Models BMID000000141437: One carbon pool by folate
Organism: Arcobacter butzleri ED-1
15 reactions and 12 genes.
The model assigns no subsystems; reactions are grouped by the KEGG pathway of their KEGG reaction, so a group may be only a fragment of its pathway. Arrows are two-way because the pipeline did not curate directions.

- H(+) + (6R)-5,10-methylenetetrahydrofolate + dUMP + NADPH <=> dTMP + NADP(+) + (6S)-5,6,7,8-tetrahydrofolate in the intracellular. 5,10-methylenetetrahydrofolate,NADPH:dUMP C-methyltransferase (EC 2.1.1.148), encoded by ABED_2154.
- (6R)-5,10-methylenetetrahydrofolate + NADP(+) <=> (6R)-5,10-methenyltetrahydrofolate + NADPH in the intracellular. 5,10-methylenetetrahydrofolate:NADP+ oxidoreductase (EC 1.5.1.5), encoded by ABED_0594.
- H2O + N(1)-(5-phospho-D-ribosyl)glycinamide(1-) + (6R)-5,10-methenyltetrahydrofolate <=> 2 H(+) + N(2)-formyl-N(1)-(5-phospho-D-ribosyl)glycinamide(2-) + (6S)-5,6,7,8-tetrahydrofolate in the intracellular. R04326 (EC 2.1.2.2), encoded by ABED_0137 or ABED_2157.
- H(+) + N(2)-formyl-N(1)-(5-phospho-D-ribosyl)glycinamide(2-) + (6S)-5,6,7,8-tetrahydrofolate <=> 10-formyltetrahydrofolate(2-) + N(1)-(5-phospho-D-ribosyl)glycinamide(1-) in the intracellular. 10-Formyltetrahydrofolate:5'-phosphoribosylglycinamide formyltransferase (EC 2.1.2.2), encoded by ABED_0137 or ABED_2157 or ABED_1521.
- 10-formyltetrahydrofolate(2-) + 5-amino-1-(5-phospho-D-ribosyl)imidazole-4-carboxamide(2-) <=> 5-formamido-1-(5-phospho-D-ribosyl)imidazole-4-carboxamide(2-) + (6S)-5,6,7,8-tetrahydrofolate in the intracellular. 10-Formyltetrahydrofolate:5'-phosphoribosyl-5-amino-4-imidazolecarboxamide formyltransferase (EC 2.1.2.3), encoded by ABED_1521 or ABED_0137 or ABED_2157.
- (6R)-5,10-methylenetetrahydrofolate + H2O + glycine <=> L-serine + (6S)-5,6,7,8-tetrahydrofolate in the intracellular. 5,10-Methylenetetrahydrofolate:glycine hydroxymethyltransferase (EC 2.1.2.1), encoded by ABED_0610 or ABED_1364.
- L-methionine zwitterion + (6S)-5,6,7,8-tetrahydrofolate <=> homocysteine zwitterion + 5-methyltetrahydrofolate(2-) in the intracellular. 5-Methyltetrahydrofolate:L-homocysteine S-methyltransferase (EC 2.1.1.13, 2.1.1.14), encoded by ABED_0109 or ABED_1835.
- H2O + 10-formyltetrahydrofolate(2-) <=> H(+) + formate + (6S)-5,6,7,8-tetrahydrofolate in the intracellular. 10-Formyltetrahydrofolate amidohydrolase (EC 3.5.1.10), encoded by ABED_1026.
- ATP + formate + (6S)-5,6,7,8-tetrahydrofolate <=> 10-formyltetrahydrofolate(2-) + ADP + phosphate in the intracellular. Formate:tetrahydrofolate ligase (ADP-forming) (EC 3.5.4.9, 6.3.4.3), encoded by ABED_0137 or ABED_1521 or ABED_2157.
- H2O + (6R)-5,10-methenyltetrahydrofolate <=> H(+) + 10-formyltetrahydrofolate(2-) in the intracellular. 5,10-Methenyltetrahydrofolate 5-hydrolase (decyclizing) (EC 3.5.4.9, 6.3.4.3), encoded by ABED_0594.
- (6S)-5,6,7,8-tetrahydrofolate + N-formylmethionyl-tRNA(fMet) <=> 10-formyltetrahydrofolate(2-) + Met-tRNA(Met) in the intracellular. 10-Formyltetrahydrofolate:L-methionyl-tRNA N-formyltransferase (EC 2.1.2.9), encoded by ABED_1490.
- D-alanine zwitterion + (6R)-5,10-methylenetetrahydrofolate + H2O <=> 2-methylserine zwitterion + (6S)-5,6,7,8-tetrahydrofolate in the intracellular. 5,10-Methylenetetrahydrofolate:D-alanine 2-hydroxymethyltransferase (EC 2.1.2.7), encoded by ABED_0610 or ABED_1364.
- NH4(+) + dihydrolipoylprotein + (6R)-5,10-methylenetetrahydrofolate <=> (6S)-5,6,7,8-tetrahydrofolate + S(8)-aminomethyldihydrolipoylprotein in the intracellular. S-aminomethyldihydrolipoylprotein:(6S)-tetrahydrofolate aminomethyltransferase (ammonia-forming) (EC 2.1.2.10), encoded by ABED_0610 or ABED_1364.
- H(+) + ATP + 5-Formyltetrahydrofolate <=> H(+) + (6R)-5,10-methenyltetrahydrofolate + ADP + phosphate in the intracellular. 5-Formyltetrahydrofolate cyclo-ligase (ADP-forming) (EC 6.3.3.2), encoded by ABED_0843.
- (6R)-5,10-methylenetetrahydrofolate + NAD(+) <=> NADH(2-) + (6R)-5,10-methenyltetrahydrofolate in the intracellular. 5,10-methylenetetrahydrofolate:NAD+ oxidoreductase (EC 1.5.1.15, 1.5.1.5), encoded by ABED_0594.